AGORA2 Acinetobacter calcoaceticus subsp anitratus XM1570: Starch and sucrose metabolism
Organism: Acinetobacter calcoaceticus subsp anitratus XM1570
4 reactions and 6 genes.

1. glycogen phosphorylase
   Glycogen + hydrogenphosphate → D-Glucose 1-phosphate  (cytosol)
   Genes: B855_RS07580

2. Sucrose:sucrose 1F-beta-D-fructosyltransferase
   2 Sucrose ⇌ 1F-beta-D-Fructosylsucrose + D-glucose  (cytosol)
   Genes: B855_RS13695 or WP_017481105.1 or WP_017481841.1

3. alpha,alpha-trehalose-phosphate synthase (UDP-forming), EC 2.4.1.15
   D-Glucose 6-phosphate + UDPglucose → proton + alpha,alpha-Trehalose 6-phosphate + UDP  (cytosol)
   Genes: B855_RS07670

4. trehalose-phosphatase, EC 3.1.3.12
   Water + alpha,alpha-Trehalose 6-phosphate → hydrogenphosphate + Trehalose  (cytosol)
   Genes: B855_RS07675